Cardiolipin Biosynthesis CL(i-13:0/a-17:0/20:0/a-21:0) (SMP0368132)

Organism: Homo sapiens
Category: Metabolite Pathway / Metabolic

Description:
Cardiolipin (CL) is an important component of the inner mitochondrial membrane where it constitutes about 20% of the total lipid composition. It is essential for the optimal function of numerous enzymes that are involved in mitochondrial energy metabolism (Wikipedia). Cardiolipin biosynthesis occurs mainly in the mitochondria, but there also exists an alternative synthesis route for CDP-diacylglycerol that takes place in the endoplasmic reticulum. This second route may supplement this pathway. All membrane-localized enzymes are coloured dark green in the image. First, dihydroxyacetone phosphate (or glycerone phosphate) from glycolysis is used by the cytosolic enzyme glycerol-3-phosphate dehydrogenase [NAD(+)] to synthesize sn-glycerol 3-phosphate. Second, the mitochondrial outer membrane enzyme glycerol-3-phosphate acyltransferase esterifies an acyl-group to the sn-1 position of sn-glycerol 3-phosphate to form 1-acyl-sn-glycerol 3-phosphate (lysophosphatidic acid or LPA). Third, the enzyme 1-acyl-sn-glycerol-3-phosphate acyltransferase converts LPA into phosphatidic acid (PA or 1,2-diacyl-sn-glycerol 3-phosphate) by esterifying an acyl-group to the sn-2 position of the glycerol backbone. PA is then transferred to the inner mitochondrial membrane to continue cardiolipin synthesis. Fourth, magnesium-dependent phosphatidate cytidylyltransferase catalyzes the conversion of PA into CDP-diacylglycerol. Fifth, CDP-diacylglycerol--glycerol-3-phosphate 3-phosphatidyltransferase synthesizes phosphatidylglycerophosphate (PGP). Sixth, phosphatidylglycerophosphatase and protein-tyrosine phosphatase dephosphorylates PGP to form phosphatidylglycerol (PG). Last, cardiolipin synthase catalyzes the synthesis of cardiolipin by transferring a phosphatidyl group from a second CDP-diacylglycerol to PG. It requires a divalent metal cation cofactor.

Reactions among these elements:
1. Dihydroxyacetone phosphate + NADH => Glycerol 3-phosphate + NAD; catalysed by Glycerol-3-phosphate dehydrogenase [NAD(+)], cytoplasmic (GPD1)
2. Isotridecanoyl-CoA + Glycerol 3-phosphate => Coenzyme A + LysoPA(i-13:0/0:0); catalysed by Glycerol-3-phosphate acyltransferase (GPAM)
3. LysoPA(i-13:0/0:0) + Anteisoheptadecanoyl-CoA => PA(i-13:0/a-17:0) + Coenzyme A; catalysed by 1-Acyl-sn-glycerol-3-phosphate acyltransferase epsilon (AGPAT5)
4. Cytidine triphosphate + PA(i-13:0/a-17:0) => Pyrophosphate + CDP-DG(i-13:0/a-17:0); catalysed by Phosphatidate cytidylyltransferase 2 (CDS2)
5. CDP-DG(i-13:0/a-17:0) + Glycerol 3-phosphate => PGP(i-13:0/a-17:0) + Cytidine monophosphate; catalysed by CDP-diacylglycerol--glycerol-3-phosphate 3-phosphatidyltransferase, mitochondrial (PGS1)

Proteins:
Glycerol-3-phosphate dehydrogenase [NAD(+)], cytoplasmic (GPD1, P21695); 1-Acyl-sn-glycerol-3-phosphate acyltransferase epsilon (AGPAT5, Q9NUQ2); Phosphatidate cytidylyltransferase 2 (CDS2, O95674); CDP-diacylglycerol--glycerol-3-phosphate 3-phosphatidyltransferase, mitochondrial (PGS1, Q32NB8); Phosphatidylglycerophosphatase and protein-tyrosine phosphatase 1 (PTPMT1, Q8WUK0); Cardiolipin synthase (CRLS1, Q9UJA2); Glycerol-3-phosphate acyltransferase

Genes in the diagram:
GPAM

Metabolites:
Anteisoheptadecanoyl-CoA; CDP-DG(i-13:0/a-17:0); Coenzyme A; Cytidine monophosphate; Cytidine triphosphate; Dihydroxyacetone phosphate; Glycerol 3-phosphate; Hydrogen Ion; Isotridecanoyl-CoA; LysoPA(i-13:0/0:0); NAD; NADH; PA(i-13:0/a-17:0); PG(16:0/16:0); PGP(i-13:0/a-17:0); Phosphate; Pyrophosphate; Water

References:
PMID 16678169, PMID 21173190, PMID 22409430, PMID 18238778, PMID 16460752, PMID 24549054, PMID 7772607, PMID 14702039, PMID 17974005